One subsystem of ecoli (jotech/gapseq), a genome-scale metabolic model of an organism or community that the file does not name: 4 reactions and 11 genes.

reaction | equation | compartment | EC | gene rule | PMID
(S)-malate:NAD+ oxidoreductase (decarboxylating) | NAD + L-Malate -> CO2 + Pyruvate + NADH | cytosol | 1.1.1.38 | NP_415996.2 or NP_416958.1 | -
oxaloacetate carboxy-lyase (pyruvate-forming) | H+ + Oxaloacetate -> CO2 + Pyruvate | cytosol | 1.1.1.40 | NP_415996.2 or NP_416364.1 or NP_416958.1 | -
Acetaldehyde:NADP+ oxidoreductase | H2O + NADP + Acetaldehyde -> 2 H+ + NADPH + Acetate | cytosol | 1.2.1.4 | NP_414846.1 or NP_415816.1 or NP_415903.4 or NP_415933.1 or NP_415961.1 or NP_416042.2 or NP_417147.1 or NP_418045.4 | -
6-Oxohexanoate:NADP oxidoreductase | H2O + NADP + 6-Oxohexanoate <-> 2 H+ + NADPH + Adipate | cytosol | 1.2.1.4 | NP_414846.1 or NP_415816.1 or NP_415903.4 or NP_415933.1 or NP_415961.1 or NP_416042.2 or NP_417147.1 or NP_418045.4 | -

Genes: NP_415996.2, NP_416958.1, NP_416364.1, NP_414846.1, NP_415816.1, NP_415903.4, NP_415933.1, NP_415961.1, NP_416042.2, NP_417147.1, NP_418045.4

Subsystem: L-carnitine degradation III